# Cardiolipin Biosynthesis CL(18:1(9Z)/18:1(9Z)/20:5(5Z,8Z,11Z,14Z,17Z)/20:2(11Z,14Z)) (SMP0652871)

Organism: Rattus norvegicus
Category: Metabolite Pathway / Metabolic
Propagated by homology from SMP02

## Summary
Cardiolipin (CL) is an important component of the inner mitochondrial membrane where it constitutes about 20% of the total lipid composition. It is essential for the optimal function of numerous enzymes that are involved in mitochondrial energy metabolism (Wikipedia). Cardiolipin biosynthesis occurs mainly in the mitochondria, but there also exists an alternative synthesis route for CDP-diacylglycerol that takes place in the endoplasmic reticulum. This second route may supplement this pathway. All membrane-localized enzymes are coloured dark green in the image. First, dihydroxyacetone phosphate (or glycerone phosphate) from glycolysis is used by the cytosolic enzyme glycerol-3-phosphate dehydrogenase [NAD(+)] to synthesize sn-glycerol 3-phosphate. Second, the mitochondrial outer membrane enzyme glycerol-3-phosphate acyltransferase esterifies an acyl-group to the sn-1 position of sn-glycerol 3-phosphate to form 1-acyl-sn-glycerol 3-phosphate (lysophosphatidic acid or LPA). Third, the enzyme 1-acyl-sn-glycerol-3-phosphate acyltransferase converts LPA into phosphatidic acid (PA or 1,2-diacyl-sn-glycerol 3-phosphate) by esterifying an acyl-group to the sn-2 position of the glycerol backbone. PA is then transferred to the inner mitochondrial membrane to continue cardiolipin synthesis. Fourth, magnesium-dependent phosphatidate cytidylyltransferase catalyzes the conversion of PA into CDP-diacylglycerol. Fifth, CDP-diacylglycerol--glycerol-3-phosphate 3-phosphatidyltransferase synthesizes phosphatidylglycerophosphate (PGP). Sixth, phosphatidylglycerophosphatase and protein-tyrosine phosphatase dephosphorylates PGP to form phosphatidylglycerol (PG). Last, cardiolipin synthase catalyzes the synthesis of cardiolipin by transferring a phosphatidyl group from a second CDP-diacylglycerol to PG. It requires a divalent metal cation cofactor.

## References
PMID 15057822, PMID 22673903, PMID 15489334, PMID 15632090